Selenocompound metabolism in Mycoplasma pulmonis (strain UAB CTIP)
Subsystem of Path2Models BMID000000140323, a genome-scale metabolic model of Mycoplasma pulmonis (strain UAB CTIP). It holds 3 reactions and 2 genes.
The model assigns no subsystems; reactions are grouped by the KEGG pathway of their KEGG reaction, so a group may be only a fragment of its pathway. Arrows are two-way because the pipeline did not curate directions.

1. Hydrogen selenide:NADP+ oxidoreductase, EC 1.8.1.2, 1.8.1.9
   2 H(+) + 3 H2O + 3 NADP(+) + hydrogen selenide <=> 5 H(+) + selenous acid + 3 NADPH  (intracellular)
   Genes: MYPU_7130
   KEGG R03596

2. Selenomethionine:tRNAMet ligase (AMP-forming), EC 6.1.1.10
   diphosphate(3-) + AMP + Sem-tRNA(Met) <=> L-selenomethionine + ATP + tRNA(Met)  (intracellular)
   Genes: MYPU_4900
   KEGG R04773

3. methaneselenol:NADP+ oxidoreductase, EC 1.8.1.9
   2 H2O + 2 NADP(+) + methylselenol <=> 2 H(+) + Methylselenic acid + 2 NADPH  (intracellular)
   Genes: MYPU_7130
   KEGG R09372